One subsystem of Lactobacillus helveticus CIRM-BIA 951 (Tjmoutinho/Lactobacillus), a genome-scale metabolic model of Lactobacillus helveticus: 4 reactions and 3 genes.
The model file names no subsystems; reactions are grouped by the subsystem or pathway that their identifiers have in BiGG, VMH, KEGG or MetaCyc, so a group may be only a fragment of its pathway.

reaction | equation | compartment | EC | gene rule | PMID
beta-D-Galactosyl-1,4-beta-D-glucosylceramide galactohydrolase | H2O + LacCer <-> Galactose + Glucocerebroside | cytosol | 3.2.1.23 | 1226334_._3_._peg_._897 | -
beta-D-Galactosyl-1,4-beta-D-glucosylceramide galactohydrolase | H2O + LacCer <-> beta D-Galactose + Glucocerebroside | cytosol | 3.2.1.23 | 1226334_._3_._peg_._897 | -
Sphingomyelin cholinephosphohydrolase | H2O + Sphingomyelin <-> H+ + Ceramide + Phosphocholine | cytosol | 3.1.4.12 | 1226334_._3_._peg_._1667 | -
Acylneuraminyl hydrolase | Neu5Ac + Cerebroside <-> H2O + GM4 | cytosol | 3.2.1.18 | 1226334_._3_._peg_._1658 | -

Genes: 1226334_._3_._peg_._897, 1226334_._3_._peg_._1667, 1226334_._3_._peg_._1658

Subsystem: Sphingolipid metabolism